Pantothenate and CoA biosynthesis in Homo sapiens
Subsystem of blankName (saracardoso/Metabolic_Models), a genome-scale metabolic model of Homo sapiens. It holds 19 reactions and 15 genes.

1. MAR04715, EC 2.7.1.33, 2.7.1.34
   ATP + pantetheine -> ADP + H+ + phosphopantetheine  (mitochondria)
   Genes: PANK3 or PANK2 or PANK1 or PANK4
   Evidence: PMID 13163064, 15105273, 15659606 Closed in the default model.

2. MAR04734, EC 2.7.7.3
   ATP + H+ + phosphopantetheine -> dephospho-CoA + PPi  (mitochondria)
   Genes: COASY
   Evidence: PMID 11923312, 11994049, 13163064, 15893380

3. MAR04058, EC 2.7.1.24
   ATP + dephospho-CoA -> ADP + CoA + H+  (mitochondria)
   Genes: COASY
   Evidence: PMID 11923312, 11994049, 13163064, 15893380

4. MAR04731, EC 2.7.1.33
   (R)-4-phosphopantothenoyl-cysteine + ADP + H+ <-> ATP + N-pantothenoylcysteine  (mitochondria)
   Genes: PANK3 or PANK2 or PANK1 or PANK4
   Evidence: PMID 10625688, 13630913, 15105273, 15659606, 16040613

5. MAR04733, EC 4.1.1.36
   (R)-4-phosphopantothenoyl-cysteine + H+ -> CO2 + phosphopantetheine  (mitochondria)
   Genes: PPCDC
   Evidence: PMID 11923312, 13630913, 15893380, 4459135, 6061681

6. MAR07731, EC 3.1.3.2
   CoA + H2O -> dephospho-CoA + Pi  (lysosome)
   Genes: ACP2

7. MAR03871, EC 2.7.1.24
   ATP + dephospho-CoA -> ADP + CoA + H+  (cytosol)
   Genes: COASY
   Evidence: PMID 11923312, 11994049, 13163064, 15893380

8. MAR04498, EC 3.1.4.14
   [ACP] + H2O -> apo-[ACP] + H+ + phosphopantetheine  (cytosol)
   Evidence: PMID 220505, 5671058

9. MAR04500, EC 2.7.8.-
   apo-[ACP] + CoA -> [ACP] + H+ + PAP  (cytosol)
   Genes: AASDHPPT
   Evidence: PMID 12815048, 4561013

10. MAR04727, EC 2.7.7.3
   ATP + H+ + phosphopantetheine <-> dephospho-CoA + PPi  (cytosol)
   Genes: COASY
   Evidence: PMID 11923312, 11994049, 13163064, 15893380

11. MAR04732, EC 3.6.1.9
   dephospho-CoA + H2O -> AMP + 2 H+ + phosphopantetheine  (cytosol)
   Genes: ENPP3 or ENPP1
   Evidence: PMID 11579996, 11946484 Closed in the default model.

12. MAR08792
   H2O + phosphopantetheine -> pantetheine + Pi  (cytosol) Closed in the default model.

13. MAR04714, EC 2.7.1.33, 2.7.1.34
   ATP + pantetheine -> ADP + H+ + phosphopantetheine  (cytosol)
   Genes: PANK3 or PANK2 or PANK1 or PANK4
   Evidence: PMID 13163064, 15105273, 15659606 Closed in the default model.

14. MAR04717, EC 3.5.1.92
   H2O + pantetheine <-> cysteamine + pantothenate  (cytosol)
   Genes: VNN1 or VNN2
   Evidence: PMID 13163064

15. MAR04718, EC 2.7.1.33
   ATP + pantothenate -> ADP + D-4-phosphopantothenate + H+  (cytosol)
   Genes: PANK3 or PANK2 or PANK1 or PANK4
   Evidence: PMID 10625688, 11923312, 13630913, 15105273, 15659606, 15893380, 16040613, 17242360, 2995137, 2999132, 4337331, 7084227

16. MAR04723, EC 6.3.2.5
   CTP + cysteine + D-4-phosphopantothenate -> (R)-4-phosphopantothenoyl-cysteine + CMP + H+ + PPi  (cytosol)
   Genes: PPCS
   Evidence: PMID 11923312, 12906824, 15893380

17. MAR04725, EC 4.1.1.36
   (R)-4-phosphopantothenoyl-cysteine + H+ -> CO2 + phosphopantetheine  (cytosol)
   Genes: PPCDC
   Evidence: PMID 11923312, 13630913, 15893380, 4459135, 6061681

18. MAR04730, EC 2.7.1.33
   (R)-4-phosphopantothenoyl-cysteine + ADP + H+ <-> ATP + N-pantothenoylcysteine  (cytosol)
   Genes: PANK3 or PANK2 or PANK1 or PANK4
   Evidence: PMID 10625688, 13630913, 15105273, 15659606, 16040613

19. MAR04716, EC 4.1.1.30
   H+ + N-pantothenoylcysteine -> CO2 + pantetheine  (cytosol)
   Genes: GCDH or SYCE2
   Evidence: PMID 13163064

Genes: COASY, AASDHPPT, PANK3, PANK2, PANK1, PANK4, GCDH, SYCE2, VNN1, VNN2, PPCS, PPCDC, ENPP3, ENPP1, ACP2